A KEGG organism pathway
Organism: Clostridium botulinum H04402 065 (Prokaryotes > Bacteria > Clostridia > Clostridium)
The steps and any description are KEGG's general ones. This genome's genes are matched to them by orthology.

[Genes]
H04402_00028: NADh pyrophosphatase [K03426; EC 3.6.1.22]
H04402_00546: superoxide dismutase [Fe] [K04564; EC 1.15.1.1]
H04402_02380: superoxide dismutase [Fe] [K04564; EC 1.15.1.1]

Name of this pathway: Peroxisome - Clostridium botulinum H04402 065
KEGG pathway cbj04146
Class: Cellular Processes > Transport and catabolism
